Citrate cycle (TCA cycle) in Ruminococcaceae bacterium D16
Subsystem of 552398.0 (lanl/friendlyNets), a genome-scale metabolic model of Ruminococcaceae bacterium D16. It holds 6 reactions and 8 genes.
The model file names no subsystems; reactions are grouped by the subsystem or pathway that their identifiers have in BiGG, VMH, KEGG or MetaCyc, so a group may be only a fragment of its pathway.

reaction | equation | compartment | EC | gene rule | PMID
rxn00250_c0: Pyruvate:carbon-dioxide ligase (ADP-forming) | ATP + Pyruvate + H2CO3 => ADP + Phosphate + Oxaloacetate + H+ | cytosol | 6.4.1.1 | EGJ45409.2 or EQN60563.1 | -
rxn00799_c0: (S)-malate hydro-lyase (fumarate-forming) | L-Malate <=> H2O + Fumarate | cytosol | 4.2.1.2 | EGJ48308.1 or EGJ46215.1 or EGJ46214.1 or EGJ48306.1 | -
rxn01387_c0: Isocitrate:NADP+ oxidoreductase (decarboxylating) | Isocitrate + NADP <=> NADPH + H+ + Oxalosuccinate | cytosol | 1.1.1.42 | EGJ47483.1 | -
rxn00199_c0: oxalosuccinate carboxy-lyase (2-oxoglutarate-forming) | Oxalosuccinate + H+ => 2-Oxoglutarate + CO2 | cytosol | 1.1.1.42, 4.1.1.- | EGJ47483.1 | -
rxn01388_c0: isocitrate hydro-lyase (cis-aconitate-forming) | Isocitrate <=> cis-Aconitate + H2O | cytosol | 4.2.1.3 | EGJ47478.1 | -
rxn00974_c0: citrate hydro-lyase (cis-aconitate-forming) | Citrate <=> H2O + cis-Aconitate | cytosol | 4.2.1.3, 4.2.1.4 | EGJ47478.1 | -